AGORA2 Escherichia coli DEC9C: Glycolysis/gluconeogenesis
Organism: Escherichia coli DEC9C
38 reactions and 62 genes.

reaction | equation | compartment | EC | gene rule | PMID
6PHBG: 6-phospho-beta-glucosidase | H2O + Salicin 6-phosphate → 2-(Hydroxymethyl)phenol + D-Glucose 6-phosphate | cytosol | 3.2.1.86 | BD56_RS03980 or WP_000110313.1 or WP_000643236.1 or WP_001344773.1 or WP_000078723.1 or BD56_RS08115 | -
G6PI: alpha-D-Glucose 6-phosphate ketol-isomerase | D-Glucose 6-phosphate ⇌ beta-D-glucose 6-phosphate | cytosol | 5.3.1.9 | BD56_RS17475 or WP_000790012.1 | -
G6PI3: beta-D-Glucose 6-phosphate ketol-isomerase | beta-D-glucose 6-phosphate ⇌ D-Fructose 6-phosphate | cytosol | 5.3.1.9 | WP_000790012.1 or BD56_RS17475 | -
PFK: Phosphofructokinase | ATP + D-Fructose 6-phosphate → ADP + D-Fructose 1,6-bisphosphate + H+ | cytosol | 2.7.1.11 | 868177.3.2058_23.peg or 868177.3.4307_22.peg | -
FBA: Fructose-Bisphosphate Aldolase | D-Fructose 1,6-bisphosphate ⇌ Dihydroxyacetone phosphate + Glyceraldehyde 3-phosphate | cytosol | 4.1.2.13 | 868177.3.2481_4.peg or 868177.3.3485_5.peg | -
TPI: Triose-Phosphate Isomerase | Dihydroxyacetone phosphate ⇌ Glyceraldehyde 3-phosphate | cytosol | 5.3.1.1 | 868177.3.4304_45.peg | -
GAPD: Glyceraldehyde-3-Phosphate Dehydrogenase | Glyceraldehyde 3-phosphate + NAD+ + phosphate ⇌ 3-Phospho-D-glyceroyl phosphate + H+ + NADH | cytosol | 1.2.1.12, 1.2.1.59 | 868177.3.1609_11.peg or 868177.3.2109_11.peg | -
ACYP: Acylphosphatase | 3-Phospho-D-glyceroyl phosphate + H2O → 3-Phospho-D-glycerate + H+ + phosphate | cytosol | 3.6.1.7 | BD56_RS18610 | -
PGK: Phosphoglycerate Kinase | 3-Phospho-D-glycerate + ATP ⇌ 3-Phospho-D-glyceroyl phosphate + ADP | cytosol | 2.7.2.3 | 868177.3.3486_30.peg | -
DPGM: Diphosphoglyceromutase | 3-Phospho-D-glyceroyl phosphate ⇌ 2,3-bisphosphonato-D-glycerate(5-) + H+ | cytosol | 5.4.2.4 | BD56_RS12840 | -
PGM: Phosphoglycerate Mutase | D-Glycerate 2-phosphate ⇌ 3-Phospho-D-glycerate | cytosol | 5.4.2.1, 5.4.2.11, 5.4.2.12 | 868177.3.5119_33.peg or 868177.3.815_33.peg | -
FBP: Fructose-Bisphosphatase | D-Fructose 1,6-bisphosphate + H2O → D-Fructose 6-phosphate + phosphate | cytosol | 3.1.3.11 | 868177.3.3495_10.peg or 868177.3.4298_10.peg or 868177.3.4942_8.peg | -
PGI: Glucose-6-Phosphate Isomerase | D-Glucose 6-phosphate ⇌ D-Fructose 6-phosphate | cytosol | 5.3.1.9 | 868177.3.1370_27.peg | -
PGMT2: phosphoglucomutase | beta D-Glucose 1-phosphate ⇌ beta-D-glucose 6-phosphate | cytosol | 5.4.2.2 | (WP_000775799.1 or BD56_RS16830) or (WP_000775799.1 or BD56_RS16830) | -
PGMT: Phosphoglucomutase | D-Glucose 1-phosphate ⇌ D-Glucose 6-phosphate | cytosol | 5.4.2.2, 5.4.2.5, 5.4.2.8 | BD56_RS20290 or (BD56_RS16830 or WP_000775799.1) | -
6PHBG2: Salicin 6 phosphate glucohydrolase | H2O + Salicin 6-phosphate → 2-(Hydroxymethyl)phenol + beta-D-glucose 6-phosphate | cytosol | 3.2.1.86 | BD56_RS09095 or (BD56_RS08115 or WP_000078723.1 or WP_001344773.1 or WP_000643236.1 or WP_000110313.1 or BD56_RS03980) or (WP_001344773.1 or WP_000078723.1 or BD56_RS08115 or BD56_RS03980 or WP_000110313.1 or WP_000643236.1) | -
AB6PGH: Arbutin 6-phosphate glucohydrolase | Arbutin 6-phosphate + H2O → D-Glucose 6-phosphate + Hydroquinone | cytosol | 3.2.1.86 | WP_000643236.1 or WP_000110313.1 or BD56_RS03980 or BD56_RS08115 or WP_000078723.1 or WP_001344773.1 | -
AB6PGH2: Arbutin 6-phosphate glucohydrolase | Arbutin 6-phosphate + H2O → beta-D-glucose 6-phosphate + Hydroquinone | cytosol | 3.2.1.86 | BD56_RS09095 or (WP_000643236.1 or WP_000110313.1 or BD56_RS03980 or BD56_RS08115 or WP_000078723.1 or WP_001344773.1) or (WP_001344773.1 or WP_000078723.1 or BD56_RS08115 or BD56_RS03980 or WP_000110313.1 or WP_000643236.1) | -
AHPPM: alpha-D-Hexose 1-phosphate 1,6-phosphomutase | alpha-D-Hexose 1-phosphate ⇌ alpha-D-Hexose 6-phosphate | cytosol | - | BD56_RS16830 or WP_000775799.1 | -
ALCD2x: alcohol dehydrogenase (ethanol) | Ethanol + NAD+ ⇌ Acetaldehyde + H+ + NADH | cytosol | 1.1.1.1, 1.1.1.71 | (WP_001345756.1 or BD56_RS03345 or WP_001345322.1 or BD56_RS16260 or WP_000737337.1 or BD56_RS01055) or (BD56_RS03345 or WP_001345322.1 or WP_001345756.1 or BD56_RS01055 or WP_000737337.1 or BD56_RS16260) | -
ALDD2x: Aldehyde Dehydrogenase (Acetaldehyde, NAD) | Acetaldehyde + H2O + NAD+ → Acetate + 2 H+ + NADH | cytosol | 1.2.1.3, 1.2.1.5 | WP_001075711.1 or WP_000115944.1 or WP_001429390.1 or WP_001429211.1 | -
ACS: Acetyl Coenzyme A Synthetase | Acetate + ATP + CoA → Acetyl-CoA + AMP + Diphosphate | cytosol | 6.2.1.1 | - | -
PDHbr: pyruvate dehydrogenase (dihydrolipoamide) reversible | S-Acetyldihydrolipoamide + CoA ⇌ Acetyl-CoA + dihydrolipoamide | cytosol | 2.3.1.12 | BD56_RS23245 | -
PDHc: pyruvate dehydrogenase (dihydrolipoamide dehydrogenase) | dihydrolipoamide + NAD+ → H+ + lipoamide + NADH | cytosol | 1.8.1.4 | BD56_RS23240 or BD56_RS23240 or BD56_RS22220 | -
ALDD8x: aldehyde dehydrogenase D glyceraldehyde NAD | D-Glyceraldehyde + H2O + NAD+ → D-glycerate + 2 H+ + NADH | cytosol | - | WP_001075711.1 or WP_001429390.1 or WP_000115944.1 or WP_001429211.1 | -
BGLA1: 6-phospho-beta-glucosidase | 6-Phospho-beta-D-glucosyl-(1,4)-D-glucose + H2O → D-Glucose 6-phosphate + D-glucose | cytosol | 3.2.1.86 | (WP_000110313.1 or WP_000643236.1 or BD56_RS03980 or BD56_RS08115 or WP_001344773.1 or WP_000078723.1) or (WP_000110313.1 or WP_000643236.1 or BD56_RS03980 or BD56_RS08115 or WP_001344773.1 or WP_000078723.1) | -
GALM1r: aldose 1-epimerase (glucose), reversible | beta D-glucose ⇌ D-glucose | cytosol | 5.1.3.3 | (BD56_RS19975 or WP_001429378.1) or BD56_RS19960 | -
HEX1: Hexokinase (D-Glucose:ATP) | ATP + D-glucose → ADP + D-Glucose 6-phosphate + H+ | cytosol | 2.7.1.1, 2.7.1.2 | WP_000170349.1 or BD56_RS10885 | -
ENO: Enolase | D-Glycerate 2-phosphate ⇌ H2O + Phosphoenolpyruvate | cytosol | 4.2.1.11 | 868177.3.3319_3.peg | -
PYK: Pyruvate Kinase | ADP + H+ + Phosphoenolpyruvate → ATP + Pyruvate | cytosol | 2.7.1.40 | 868177.3.1961_36.peg or 868177.3.2191_36.peg | -
LDH_L: L-Lactate Dehydrogenase | L-lactate + NAD+ ⇌ H+ + NADH + Pyruvate | cytosol | 1.1.1.27 | BD56_RS03440 or BD56_RS03440 | -
PPS: phosphoenolpyruvate synthase | ATP + H2O + Pyruvate → AMP + 2 H+ + Phosphoenolpyruvate + phosphate | cytosol | 2.7.9.2 | BD56_RS14875 or WP_000069363.1 | -
FRUK: fructose-1-phosphate kinase | ATP + D-Fructose 1-phosphate → ADP + D-Fructose 1,6-bisphosphate + H+ | cytosol | 2.7.1.56 | ((WP_000091263.1 or BD56_RS12285) and unknown gene) or (BD56_RS19970 or WP_000053446.1) | -
G1PPi: Glucose-1-phosphatase, irreversible | D-Glucose 1-phosphate + H2O → D-glucose + phosphate | cytosol | - | BD56_RS18450 | -
GLGC: glucose-1-phosphate adenylyltransferase | ATP + D-Glucose 1-phosphate + H+ → ADP alpha-D-glucoside(2-) + Diphosphate | cytosol | 2.7.7.27 | (WP_000253975.1 or BD56_RS05270) and unknown gene | -
HEXb: ATPD-glucose 6-phosphotransferase | ATP + beta D-glucose → ADP + beta-D-glucose 6-phosphate + H+ | cytosol | 2.7.1.1 | BD56_RS10885 or WP_000170349.1 | -
PEHL: 3-Phospho-D-erythronate hydro-lyase | 3-Phospho-D-erythronate ⇌ H2O + Phosphoenol-4-deoxy-3-tetrulosonate | cytosol | - | WP_001255609.1 or BD56_RS11670 | -
PFK_2: Phosphofructokinase | ATP + D-Tagatose 6-phosphate → ADP + H+ + D-Tagatose 1,6-biphosphate | cytosol | 2.7.1.11 | (unknown gene and (WP_000091263.1 or BD56_RS12285)) or BD56_RS04205 or (WP_000053446.1 or BD56_RS19970) | -